Pathway: Fatty acid metabolism - Mucilaginibacter celer
KEGG pathway muh01212
Organism: Mucilaginibacter celer (Prokaryotes > Bacteria > Bacteroidota > Mucilaginibacter)
Genes are placed on KEGG's reference pathway by orthology. The organism may not use every step.
Class: Pathway map

[Fatty acid biosynthesis, elongation (module M00083, complete in this genome)]
Step 1: Acetyl-[acyl-carrier protein] + Malonyl-[acyl-carrier protein] => Acetoacetyl-[acp]. Acetyl-[acyl-carrier protein] + Malonyl-[acyl-carrier protein] <=> Acetoacetyl-[acp] + CO2 + Acyl-carrier protein (R04355, EC 2.3.1.179, 2.3.1.41). Catalysed by 3-oxoacyl-[acyl-carrier-protein] synthase I: HYN43_023225, HYN43_023255; 3-oxoacyl-[acyl-carrier-protein] synthase II: fabF (HYN43_014665), HYN43_023280, fabF (HYN43_025630).
Step 2: Acetoacetyl-[acp] => (3R)-3-Hydroxybutanoyl-[acyl-carrier protein]. (3R)-3-Hydroxybutanoyl-[acyl-carrier protein] + NADP+ <=> Acetoacetyl-[acp] + NADPH + H+ (R04533, EC 1.1.1.100). Catalysed by 3-oxoacyl-[acyl-carrier protein] reductase: HYN43_010255, HYN43_020785, HYN43_020885, fabG (HYN43_023220), HYN43_023435, HYN43_026685, HYN43_026690, fabG (HYN43_028505).
Step 3: (3R)-3-Hydroxybutanoyl-[acyl-carrier protein] => But-2-enoyl-[acyl-carrier protein]. (3R)-3-Hydroxybutanoyl-[acyl-carrier protein] <=> But-2-enoyl-[acyl-carrier protein] + H2O (R04428, EC 4.2.1.59). Catalysed by 3-hydroxyacyl-[acyl-carrier-protein] dehydratase: HYN43_023300; UDP-3-O-[3-hydroxymyristoyl] N-acetylglucosamine deacetylase / 3-hydroxyacyl-[acyl-carrier-protein] dehydratase: HYN43_024345.
Step 4: But-2-enoyl-[acyl-carrier protein] => Butyryl-[acp]. Butyryl-[acp] + NAD+ <=> But-2-enoyl-[acyl-carrier protein] + NADH + H+ (R04429, EC 1.3.1.9). Catalysed by enoyl-[acyl-carrier protein] reductase I: HYN43_000170. Alternatively: Butyryl-[acp] + NADP+ <=> But-2-enoyl-[acyl-carrier protein] + NADPH + H+ (R04430, EC 1.3.1.10). Catalysed by enoyl-[acyl-carrier protein] reductase I: HYN43_000170.
Step 5: Butyryl-[acp] + Malonyl-[acyl-carrier protein] => 3-Oxohexanoyl-[acp]. Butyryl-[acp] + Malonyl-[acyl-carrier protein] <=> 3-Oxohexanoyl-[acp] + CO2 + Acyl-carrier protein (R04952, EC 2.3.1.179, 2.3.1.41). Catalysed by 3-oxoacyl-[acyl-carrier-protein] synthase I: HYN43_023225, HYN43_023255; 3-oxoacyl-[acyl-carrier-protein] synthase II: fabF, HYN43_023280.
Step 6: 3-Oxohexanoyl-[acp] => (3R)-3-Hydroxyhexanoyl-[acyl-carrier protein]. (3R)-3-Hydroxyhexanoyl-[acyl-carrier protein] + NADP+ <=> 3-Oxohexanoyl-[acp] + NADPH + H+ (R04953, EC 1.1.1.100). Catalysed by 3-oxoacyl-[acyl-carrier protein] reductase: HYN43_010255, HYN43_020785, HYN43_020885, fabG, HYN43_023435, HYN43_026685, HYN43_026690.
Step 7: (3R)-3-Hydroxyhexanoyl-[acyl-carrier protein] => trans-Hex-2-enoyl-[acp]. (3R)-3-Hydroxyhexanoyl-[acyl-carrier protein] <=> trans-Hex-2-enoyl-[acp] + H2O (R04954, EC 4.2.1.59). Catalysed by 3-hydroxyacyl-[acyl-carrier-protein] dehydratase: HYN43_023300; UDP-3-O-[3-hydroxymyristoyl] N-acetylglucosamine deacetylase / 3-hydroxyacyl-[acyl-carrier-protein] dehydratase: HYN43_024345.
Step 8: trans-Hex-2-enoyl-[acp] => Hexanoyl-[acp]. Hexanoyl-[acp] + NAD+ <=> trans-Hex-2-enoyl-[acp] + NADH + H+ (R04955, EC 1.3.1.9). Catalysed by enoyl-[acyl-carrier protein] reductase I: HYN43_000170. Alternatively: Hexanoyl-[acp] + NADP+ <=> trans-Hex-2-enoyl-[acp] + NADPH + H+ (R04956, EC 1.3.1.10). Catalysed by enoyl-[acyl-carrier protein] reductase I: HYN43_000170.
Step 9: Hexanoyl-[acp] + Malonyl-[acyl-carrier protein] => 3-Oxooctanoyl-[acp]. Hexanoyl-[acp] + Malonyl-[acyl-carrier protein] <=> 3-Oxooctanoyl-[acp] + CO2 + Acyl-carrier protein (R04957, EC 2.3.1.179, 2.3.1.41). Catalysed by 3-oxoacyl-[acyl-carrier-protein] synthase I: HYN43_023225, HYN43_023255; 3-oxoacyl-[acyl-carrier-protein] synthase II: fabF, HYN43_023280.
Step 10: 3-Oxooctanoyl-[acp] => (3R)-3-Hydroxyoctanoyl-[acyl-carrier protein]. (3R)-3-Hydroxyoctanoyl-[acyl-carrier protein] + NADP+ <=> 3-Oxooctanoyl-[acp] + NADPH + H+ (R04536, EC 1.1.1.100). Catalysed by 3-oxoacyl-[acyl-carrier protein] reductase: HYN43_010255, HYN43_020785, HYN43_020885, fabG, HYN43_023435, HYN43_026685, HYN43_026690.
Step 11: (3R)-3-Hydroxyoctanoyl-[acyl-carrier protein] => trans-Oct-2-enoyl-[acp]. (3R)-3-Hydroxyoctanoyl-[acyl-carrier protein] <=> trans-Oct-2-enoyl-[acp] + H2O (R04537, EC 4.2.1.59). Catalysed by 3-hydroxyacyl-[acyl-carrier-protein] dehydratase: HYN43_023300; UDP-3-O-[3-hydroxymyristoyl] N-acetylglucosamine deacetylase / 3-hydroxyacyl-[acyl-carrier-protein] dehydratase: HYN43_024345.
Step 12: trans-Oct-2-enoyl-[acp] => Octanoyl-[acp]. Octanoyl-[acp] + NAD+ <=> trans-Oct-2-enoyl-[acp] + NADH + H+ (R04958, EC 1.3.1.9). Catalysed by enoyl-[acyl-carrier protein] reductase I: HYN43_000170. Alternatively: Octanoyl-[acp] + NADP+ <=> trans-Oct-2-enoyl-[acp] + NADPH + H+ (R04959, EC 1.3.1.10). Catalysed by enoyl-[acyl-carrier protein] reductase I: HYN43_000170.
Step 13: Octanoyl-[acp] + Malonyl-[acyl-carrier protein] => 3-Oxodecanoyl-[acp]. Octanoyl-[acp] + Malonyl-[acyl-carrier protein] <=> 3-Oxodecanoyl-[acp] + CO2 + Acyl-carrier protein (R04960, EC 2.3.1.179, 2.3.1.41). Catalysed by 3-oxoacyl-[acyl-carrier-protein] synthase I: HYN43_023225, HYN43_023255; 3-oxoacyl-[acyl-carrier-protein] synthase II: fabF, HYN43_023280.
Step 14: 3-Oxodecanoyl-[acp] => (3R)-3-Hydroxydecanoyl-[acyl-carrier protein]. (3R)-3-Hydroxydecanoyl-[acyl-carrier protein] + NADP+ <=> 3-Oxodecanoyl-[acp] + NADPH (R04534, EC 1.1.1.100). Catalysed by 3-oxoacyl-[acyl-carrier protein] reductase: HYN43_010255, HYN43_020785, HYN43_020885, fabG, HYN43_023435, HYN43_026685, HYN43_026690.
Step 15: (3R)-3-Hydroxydecanoyl-[acyl-carrier protein] => trans-Dec-2-enoyl-[acp]. (3R)-3-Hydroxydecanoyl-[acyl-carrier protein] <=> trans-Dec-2-enoyl-[acp] + H2O (R04535, EC 4.2.1.59). Catalysed by 3-hydroxyacyl-[acyl-carrier-protein] dehydratase: HYN43_023300; UDP-3-O-[3-hydroxymyristoyl] N-acetylglucosamine deacetylase / 3-hydroxyacyl-[acyl-carrier-protein] dehydratase: HYN43_024345.
Step 16: trans-Dec-2-enoyl-[acp] => Decanoyl-[acp]. Decanoyl-[acp] + NAD+ <=> trans-Dec-2-enoyl-[acp] + NADH + H+ (R04961, EC 1.3.1.9). Catalysed by enoyl-[acyl-carrier protein] reductase I: HYN43_000170. Alternatively: Decanoyl-[acp] + NADP+ <=> trans-Dec-2-enoyl-[acp] + NADPH + H+ (R04962, EC 1.3.1.10). Catalysed by enoyl-[acyl-carrier protein] reductase I: HYN43_000170.
Step 17: Decanoyl-[acp] + Malonyl-[acyl-carrier protein] => 3-Oxododecanoyl-[acp]. Decanoyl-[acp] + Malonyl-[acyl-carrier protein] <=> 3-Oxododecanoyl-[acp] + CO2 + Acyl-carrier protein (R04963, EC 2.3.1.179, 2.3.1.41). Catalysed by 3-oxoacyl-[acyl-carrier-protein] synthase I: HYN43_023225, HYN43_023255; 3-oxoacyl-[acyl-carrier-protein] synthase II: fabF, HYN43_023280.
Step 18: 3-Oxododecanoyl-[acp] => (3R)-3-Hydroxydodecanoyl-[acyl-carrier protein]. (3R)-3-Hydroxydodecanoyl-[acyl-carrier protein] + NADP+ <=> 3-Oxododecanoyl-[acp] + NADPH + H+ (R04964, EC 1.1.1.100). Catalysed by 3-oxoacyl-[acyl-carrier protein] reductase: HYN43_010255, HYN43_020785, HYN43_020885, fabG, HYN43_023435, HYN43_026685, HYN43_026690.
Step 19: (3R)-3-Hydroxydodecanoyl-[acyl-carrier protein] => trans-Dodec-2-enoyl-[acp]. (3R)-3-Hydroxydodecanoyl-[acyl-carrier protein] <=> trans-Dodec-2-enoyl-[acp] + H2O (R04965, EC 4.2.1.59). Catalysed by 3-hydroxyacyl-[acyl-carrier-protein] dehydratase: HYN43_023300; UDP-3-O-[3-hydroxymyristoyl] N-acetylglucosamine deacetylase / 3-hydroxyacyl-[acyl-carrier-protein] dehydratase: HYN43_024345.
Step 20: trans-Dodec-2-enoyl-[acp] => Dodecanoyl-[acyl-carrier protein]. Dodecanoyl-[acyl-carrier protein] + NAD+ <=> trans-Dodec-2-enoyl-[acp] + NADH + H+ (R04724, EC 1.3.1.9). Catalysed by enoyl-[acyl-carrier protein] reductase I: HYN43_000170. Alternatively: Dodecanoyl-[acyl-carrier protein] + NADP+ <=> trans-Dodec-2-enoyl-[acp] + NADPH + H+ (R04725, EC 1.3.1.10). Catalysed by enoyl-[acyl-carrier protein] reductase I: HYN43_000170.
Step 21: Dodecanoyl-[acyl-carrier protein] + Malonyl-[acyl-carrier protein] => 3-Oxotetradecanoyl-[acp]. Dodecanoyl-[acyl-carrier protein] + Malonyl-[acyl-carrier protein] <=> 3-Oxotetradecanoyl-[acp] + CO2 + Acyl-carrier protein (R04726, EC 2.3.1.179, 2.3.1.41). Catalysed by 3-oxoacyl-[acyl-carrier-protein] synthase I: HYN43_023225, HYN43_023255; 3-oxoacyl-[acyl-carrier-protein] synthase II: fabF, HYN43_023280.
Step 22: 3-Oxotetradecanoyl-[acp] => (3R)-3-Hydroxytetradecanoyl-[acyl-carrier protein]. (3R)-3-Hydroxytetradecanoyl-[acyl-carrier protein] + NADP+ <=> 3-Oxotetradecanoyl-[acp] + NADPH + H+ (R04566, EC 1.1.1.100). Catalysed by 3-oxoacyl-[acyl-carrier protein] reductase: HYN43_010255, HYN43_020785, HYN43_020885, fabG, HYN43_023435, HYN43_026685, HYN43_026690.
Step 23: (3R)-3-Hydroxytetradecanoyl-[acyl-carrier protein] => trans-Tetradec-2-enoyl-[acp]. (3R)-3-Hydroxytetradecanoyl-[acyl-carrier protein] <=> trans-Tetradec-2-enoyl-[acp] + H2O (R04568, EC 4.2.1.59). Catalysed by 3-hydroxyacyl-[acyl-carrier-protein] dehydratase: HYN43_023300; UDP-3-O-[3-hydroxymyristoyl] N-acetylglucosamine deacetylase / 3-hydroxyacyl-[acyl-carrier-protein] dehydratase: HYN43_024345.
Step 24: trans-Tetradec-2-enoyl-[acp] => Tetradecanoyl-[acp]. Tetradecanoyl-[acp] + NAD+ <=> trans-Tetradec-2-enoyl-[acp] + NADH + H+ (R04966, EC 1.3.1.9). Catalysed by enoyl-[acyl-carrier protein] reductase I: HYN43_000170. Alternatively: Tetradecanoyl-[acp] + NADP+ <=> trans-Tetradec-2-enoyl-[acp] + NADPH + H+ (R04967, EC 1.3.1.10). Catalysed by enoyl-[acyl-carrier protein] reductase I: HYN43_000170.
Step 25: Tetradecanoyl-[acp] + Malonyl-[acyl-carrier protein] => 3-Oxohexadecanoyl-[acp]. Tetradecanoyl-[acp] + Malonyl-[acyl-carrier protein] <=> 3-Oxohexadecanoyl-[acp] + CO2 + Acyl-carrier protein (R04968, EC 2.3.1.179, 2.3.1.41). Catalysed by 3-oxoacyl-[acyl-carrier-protein] synthase I: HYN43_023225, HYN43_023255; 3-oxoacyl-[acyl-carrier-protein] synthase II: fabF, HYN43_023280.
Step 26: 3-Oxohexadecanoyl-[acp] => (3R)-3-Hydroxypalmitoyl-[acyl-carrier protein]. (3R)-3-Hydroxypalmitoyl-[acyl-carrier protein] + NADP+ <=> 3-Oxohexadecanoyl-[acp] + NADPH + H+ (R04543, EC 1.1.1.100). Catalysed by 3-oxoacyl-[acyl-carrier protein] reductase: HYN43_010255, HYN43_020785, HYN43_020885, fabG, HYN43_023435, HYN43_026685, HYN43_026690.
Step 27: (3R)-3-Hydroxypalmitoyl-[acyl-carrier protein] => trans-Hexadec-2-enoyl-[acp]. (3R)-3-Hydroxypalmitoyl-[acyl-carrier protein] <=> trans-Hexadec-2-enoyl-[acp] + H2O (R04544, EC 4.2.1.59). Catalysed by 3-hydroxyacyl-[acyl-carrier-protein] dehydratase: HYN43_023300; UDP-3-O-[3-hydroxymyristoyl] N-acetylglucosamine deacetylase / 3-hydroxyacyl-[acyl-carrier-protein] dehydratase: HYN43_024345.
Step 28: trans-Hexadec-2-enoyl-[acp] => Hexadecanoyl-[acp]. Hexadecanoyl-[acp] + NAD+ <=> trans-Hexadec-2-enoyl-[acp] + NADH + H+ (R04969, EC 1.3.1.9). Catalysed by enoyl-[acyl-carrier protein] reductase I: HYN43_000170. Alternatively: Hexadecanoyl-[acp] + NADP+ <=> trans-Hexadec-2-enoyl-[acp] + NADPH + H+ (R04970, EC 1.3.1.10). Catalysed by enoyl-[acyl-carrier protein] reductase I: HYN43_000170.

[Fatty acid biosynthesis, initiation (module M00082, complete in this genome)]
Step 1: Acetyl-CoA => Malonyl-CoA. ATP + Acetyl-CoA + HCO3- <=> ADP + Orthophosphate + Malonyl-CoA (R00742, EC 6.4.1.2). Catalysed by acetyl-CoA carboxylase, biotin carboxylase subunit: accC (HYN43_006915), accC (HYN43_025700); acetyl-CoA carboxylase carboxyl transferase subunit alpha: HYN43_019395; acetyl-CoA carboxylase carboxyl transferase subunit beta: HYN43_010880; acetyl-CoA carboxylase biotin carboxyl carrier protein: accB (HYN43_025705).
Step 2: Malonyl-CoA => Malonyl-[acyl-carrier protein]. Malonyl-CoA + Acyl-carrier protein <=> CoA + Malonyl-[acyl-carrier protein] (R01626, EC 2.3.1.39). Catalysed by [acyl-carrier-protein] S-malonyltransferase: fabD (HYN43_026475).
Step 3: From the substrate of step 1: Acetyl-CoA => Acetyl-[acyl-carrier protein]. Reaction R01624. No gene is listed for this step.
Step 4: Acetyl-[acyl-carrier protein] + Malonyl-[acyl-carrier protein] => Acetoacetyl-[acp]. Reaction R04355 (HYN43_023225, HYN43_023255, fabF, HYN43_023280), as in step 1 of module M00083.
* Alternative to steps 3-4: Acetyl-CoA + Malonyl-[acyl-carrier protein] => Acetoacetyl-[acp]. Acetyl-CoA + Malonyl-[acyl-carrier protein] <=> Acetoacetyl-[acp] + CoA + CO2 (R10707, EC 2.3.1.180). Catalysed by 3-oxoacyl-[acyl-carrier-protein] synthase III: fabH (HYN43_014870), HYN43_018850, HYN43_018860, fabH (HYN43_025710).

[Further reactions]
* 3-Oxohexanoyl-CoA <=> Butanoyl-CoA + Acetyl-CoA. Acetyl-CoA + Butanoyl-CoA <=> CoA + 3-Oxohexanoyl-CoA (R01177, EC 2.3.1.9). Catalysed by acetyl-CoA C-acetyltransferase: HYN43_013455.
* Acetoacetyl-CoA <=> Acetyl-CoA. 2 Acetyl-CoA <=> CoA + Acetoacetyl-CoA (R00238, EC 2.3.1.9). Catalysed by acetyl-CoA C-acetyltransferase: HYN43_013455.
* Hexadecanoic acid => Palmitoyl-CoA. ATP + Hexadecanoic acid + CoA <=> AMP + Palmitoyl-CoA + Diphosphate (R01280, EC 6.2.1.3). Catalysed by long-chain-fatty-acid---CoA ligase: HYN43_012635.
* Hexadecanoyl-[acp] => 3-Oxostearoyl-[acp]. Hexadecanoyl-[acp] + Malonyl-[acyl-carrier protein] <=> 3-Oxostearoyl-[acp] + Acyl-carrier protein + CO2 (R07762, EC 2.3.1.179, 2.3.1.41). Catalysed by 3-oxoacyl-[acyl-carrier-protein] synthase I: HYN43_023225, HYN43_023255; 3-oxoacyl-[acyl-carrier-protein] synthase II: fabF, HYN43_023280.
* 3-Oxostearoyl-[acp] => (3R)-3-Hydroxyoctadecanoyl-[acyl-carrier protein]. 3-Oxostearoyl-[acp] + NADPH + H+ <=> (3R)-3-Hydroxyoctadecanoyl-[acyl-carrier protein] + NADP+ (R07763, EC 1.1.1.100). Catalysed by 3-oxoacyl-[acyl-carrier protein] reductase: HYN43_010255, HYN43_020785, HYN43_020885, fabG, HYN43_023435, HYN43_026685, HYN43_026690.
* (3R)-3-Hydroxyoctadecanoyl-[acyl-carrier protein] => (2E)-Octadecenoyl-[acp]. (3R)-3-Hydroxyoctadecanoyl-[acyl-carrier protein] <=> (2E)-Octadecenoyl-[acp] + H2O (R07764, EC 2.3.1.-, 4.2.1.-). Catalysed by 3-hydroxyacyl-[acyl-carrier-protein] dehydratase: HYN43_023300.
* (2E)-Octadecenoyl-[acp] => Octadecanoyl-[acyl-carrier protein]. (2E)-Octadecenoyl-[acp] + NADH + H+ <=> Octadecanoyl-[acyl-carrier protein] + NAD+ (R07765, EC 1.3.1.9). Catalysed by enoyl-[acyl-carrier protein] reductase I: HYN43_000170.
* Links Octadecanoyl-[acyl-carrier protein] and Oleoyl-[acyl-carrier protein]. Octadecanoyl-[acyl-carrier protein] + 2 Reduced ferredoxin + Oxygen + 2 H+ <=> Oleoyl-[acyl-carrier protein] + 2 Oxidized ferredoxin + 2 H2O (R03370, EC 1.14.19.2). Catalysed by acyl-[acyl-carrier protein] desaturase: HYN43_019440.
* Links Stearoyl-CoA and Oleoyl-CoA. Stearoyl-CoA + 2 Ferrocytochrome b5 + Oxygen + 2 H+ <=> Oleoyl-CoA + 2 Ferricytochrome b5 + 2 H2O (R02222, EC 1.14.19.1). Catalysed by stearoyl-CoA desaturase (Delta-9 desaturase): HYN43_008010, HYN43_026705.

[Modules complete in this genome]
* beta-Oxidation, acyl-CoA synthesis (M00086)
* Fatty acid biosynthesis, initiation (M00082)
* Fatty acid biosynthesis, elongation (M00083)
